phytol degradation in an organism or community that the file does not name
Subsystem of filtered-Reactions.tbl (DriesClose/Validation-PaRMMoSaHN), a genome-scale metabolic model of an organism or community that the file does not name. It holds 40 reactions and 9 genes.

reaction | equation | compartment | EC | gene rule | PMID
2,5-dioxopentanoate:NADP+ 5-oxidoreductase | H2O + NADP + 2,5-Dioxopentanoate <-> 2 H+ + 2-Oxoglutarate + NADPH | cytosol | 1.2.1.26 | HFBJIN_04055 or HFBJIN_10130 or HFBJIN_11770 or HFBJIN_13430 or HFBJIN_25270 | -
Ethanol:NAD+ oxidoreductase | NAD + Ethanol <-> H+ + NADH + Acetaldehyde | cytosol | 1.1.1.1 | HFBJIN_01535 | -
Acetaldehyde:NAD+ oxidoreductase | H2O + NAD + Acetaldehyde -> 2 H+ + NADH + Acetate | cytosol | 1.2.1.5 | HFBJIN_04055 or HFBJIN_10130 or HFBJIN_11770 or HFBJIN_13430 or HFBJIN_25270 | -
3-aminopropanal:NAD+ oxidoreductase | 2 H+ + NADH + beta-Alanine <-> H2O + NAD + 3-Aminopropanal | cytosol | 1.2.1.19, 1.5.1.35 | HFBJIN_04055 or HFBJIN_10130 or HFBJIN_11770 or HFBJIN_13430 or HFBJIN_25270 | -
Glycerol:NAD+ oxidoreductase | NAD + Glycerol <-> H+ + NADH + D-Glyceraldehyde | cytosol | 1.1.1.1 | HFBJIN_01535 or HFBJIN_19080 | -
D-Glyceraldehyde:NAD+ oxidoreductase | H2O + NAD + D-Glyceraldehyde -> 2 H+ + NADH + Glycerate | cytosol | 1.2.1.3, 1.1.1.70 | HFBJIN_04055 or HFBJIN_10130 or HFBJIN_11770 or HFBJIN_13430 or HFBJIN_25270 | -
4-Aminobutyraldehyde:NAD+ oxidoreductase | H2O + NADP + 4-Aminobutanal -> 2 H+ + NADPH + GABA | cytosol | 1.2.1.3, 1.1.1.70 | HFBJIN_04055 or HFBJIN_10130 or HFBJIN_11770 or HFBJIN_13430 or HFBJIN_25270 | -
Retinol:NAD+ oxidoreductase | NAD + Retinol <-> H+ + NADH + Retinal | cytosol | 1.1.1.1 | HFBJIN_01535 | -
Propane-1,3-diol:NAD+ 1-oxidoreductase | H+ + NADH + Propanal <-> NAD + Optal | cytosol | 1.1.1.1 | HFBJIN_01535 or HFBJIN_10030 or HFBJIN_23140 | -
4-aminobutanal:NAD+ 1-oxidoreductase | H2O + NAD + 4-Aminobutanal -> 2 H+ + NADH + GABA | cytosol | 1.2.1.19, 1.5.1.35 | HFBJIN_04055 or HFBJIN_10130 or HFBJIN_11770 or HFBJIN_13430 or HFBJIN_25270 | -
Phenylethylalcohol:NAD+ oxidoreductase | NAD + 2-phenylethanol <-> H+ + NADH + alpha-Tolualdehyde | cytosol | 1.1.1.1 | HFBJIN_01535 | -
Indole-3-acetaldehyde:NAD+ oxidoreductase | H2O + NAD + Indoleacetaldehyde <-> 2 H+ + NADH + Indoleacetate | cytosol | 1.2.1.3, 1.1.1.70 | HFBJIN_04055 or HFBJIN_10130 or HFBJIN_11770 or HFBJIN_13430 or HFBJIN_25270 | -
2-Propyn-1-al:NAD+ oxidoreductase | H2O + NAD + 2-Propyn-1-al <-> 2 H+ + NADH + Propynoate | cytosol | 1.2.1.3, 1.1.1.70 | HFBJIN_04055 or HFBJIN_10130 or HFBJIN_11770 or HFBJIN_13430 or HFBJIN_25270 | -
D-Glucuronolactone:NAD+ oxidoreductase | 2 H2O + NAD + Glucurone -> 3 H+ + NADH + D-Glucarate | cytosol | 1.2.1.3, 1.1.1.70 | HFBJIN_04055 or HFBJIN_10130 or HFBJIN_11770 or HFBJIN_13430 or HFBJIN_25270 | -
4-Trimethylammoniobutanal:NAD+ 1-oxidoreductase | H2O + NAD + 4-Trimethylammoniobutanal <-> 2 H+ + NADH + gamma-butyrobetaine | cytosol | 1.2.1.47 | HFBJIN_04055 or HFBJIN_10130 or HFBJIN_11770 or HFBJIN_13430 or HFBJIN_25270 | -
3,4-Dihydroxyphenylacetaldehyde:NAD+ oxidoreductase | H2O + NAD + Protocatechuatealdehyde <-> 2 H+ + NADH + Homoprotocatechuate | cytosol | 1.2.1.29 | HFBJIN_04055 or HFBJIN_10130 or HFBJIN_11770 or HFBJIN_13430 or HFBJIN_25270 | -
(S)-Methylmalonate semialdehyde:NAD+ oxidoreductase | H2O + NAD + 3-Oxo-2-methylpropanoate <-> 2 H+ + NADH + Methylmalonate | cytosol | 1.2.1.3, 1.1.1.70 | HFBJIN_04055 or HFBJIN_10130 or HFBJIN_11770 or HFBJIN_13430 or HFBJIN_25270 | -
Imidazole acetaldehyde:NAD+ oxidoreductase | H2O + NAD + Imidazole acetaldehyde <-> 2 H+ + NADH + 4-Imidazoleacetate | cytosol | 1.2.1.3, 1.1.1.70 | HFBJIN_04055 or HFBJIN_10130 or HFBJIN_11770 or HFBJIN_13430 or HFBJIN_25270 | -
4-Hydroxyphenylethanol:NAD+ oxidoreductase | NAD + Tyrosol <-> H+ + NADH + 4-Hydroxyphenylacetaldehyde | cytosol | 1.1.1.1 | HFBJIN_01535 | -
rxn03282 | NAD + 5beta-Cholestane-3alpha,7alpha,26-triol <-> H+ + NADH + 3alpha,7alpha-Dihydroxy-5beta-cholestan-26-al | cytosol | 1.1.1.1 | HFBJIN_01535 | -
3alpha,7alpha-Dihydroxy-5beta-cholestan-26-al:NAD+ oxidoreductase | H2O + NAD + 3alpha,7alpha-Dihydroxy-5beta-cholestan-26-al <-> 2 H+ + NADH + 3alpha,7alpha-Dihydroxy-5beta-cholestanate | cytosol | 1.2.1.3, 1.1.1.70 | HFBJIN_04055 or HFBJIN_10130 or HFBJIN_11770 or HFBJIN_13430 or HFBJIN_25270 | -
3,4-Dihydroxyphenylethyleneglycol:NAD+ oxidoreductase | NAD + 3,4-Dihydroxyphenylethyleneglycol <-> H+ + NADH + 3,4-Dihydroxymandelaldehyde | cytosol | 1.1.1.1 | HFBJIN_01535 | -
3,4-Dihydroxymandelaldehyde:NAD+ oxidoreductase | H2O + NAD + 3,4-Dihydroxymandelaldehyde <-> 2 H+ + NADH + Dihydroxymandelic acid | cytosol | 1.2.1.5 | HFBJIN_04055 or HFBJIN_10130 or HFBJIN_11770 or HFBJIN_13430 or HFBJIN_25270 | -
3-Methoxy-4-hydroxyphenylglycolaldehyde:NAD+ oxidoreductase | H2O + NAD + 3-Methoxy-4-hydroxyphenylglycolaldehyde <-> 2 H+ + NADH + Vanillylmandelic acid | cytosol | 1.2.1.5 | HFBJIN_04055 or HFBJIN_10130 or HFBJIN_11770 or HFBJIN_13430 or HFBJIN_25270 | -
5-Hydroxyindoleacetaldehyde:NAD+ oxidoreductase | H2O + NAD + 5-Hydroxyindoleacetaldehyde <-> 2 H+ + NADH + 5-Hydroxyindoleacetate | cytosol | 1.2.1.3, 1.1.1.70 | HFBJIN_04055 or HFBJIN_10130 or HFBJIN_11770 or HFBJIN_13430 or HFBJIN_25270 | -
N4-Acetylaminobutanal:NAD+ oxidoreductase | H2O + NAD + N4-Acetylaminobutanal <-> 2 H+ + NADH + 4-Acetamidobutanoate | cytosol | 1.2.1.3, 1.1.1.70 | HFBJIN_04055 or HFBJIN_10130 or HFBJIN_11770 or HFBJIN_13430 or HFBJIN_25270 | -
Chloroacetaldehyde:NAD+ oxidoreductase | H2O + NAD + 2-Chloroethanal <-> 2 H+ + NADH + Chloroacetic acid | cytosol | 1.2.1.3, 1.1.1.70 | HFBJIN_04055 or HFBJIN_10130 or HFBJIN_11770 or HFBJIN_13430 or HFBJIN_25270 | -
3-Methylbutanol:NAD(P) oxidoreductase | NAD + Isoamyl alcohol <-> H+ + NADH + 3-Methylbutanal | cytosol | 1.1.1.1 | HFBJIN_01535 | -
Aldehyde:NAD+ oxidoreductase | H2O + NAD + Perillaldehyde <-> 2 H+ + NADH + Perillic acid | cytosol | 1.2.1.3, 1.1.1.70 | HFBJIN_04055 or HFBJIN_10130 or HFBJIN_11770 or HFBJIN_13430 or HFBJIN_25270 | -
1-hydroxymethylnaphthalene:NAD+ oxidoreductase | NAD + 1-Naphthalenemethanol <-> H+ + NADH + 1-Naphthaldehyde | cytosol | 1.1.1.1 | HFBJIN_01535 | -
(2-naphthyl)methanol:NAD+ oxidoreductase | NAD + (2-Naphthyl)methanol <-> H+ + NADH + 2-Naphthaldehyde | cytosol | 1.1.1.1 | HFBJIN_01535 | -
Trichloroethanol:NAD+ oxidoreductase | H+ + NADH + Chloral hydrate -> H2O + NAD + Trichloroethanol | cytosol | 1.1.1.1 | HFBJIN_01535 | -
1-octanal dehydrogenase (NAD+) | H2O + NAD + octanal <-> 2 H+ + NADH + octanoate | cytosol | 1.2.1.3, 1.1.1.70 | HFBJIN_04055 or HFBJIN_10130 or HFBJIN_11770 or HFBJIN_13430 or HFBJIN_25270 | -
fatty aldehyde dehydrogenase | H2O + NAD + 1-Octanal <-> 2 H+ + NADH + octanoate | cytosol | 1.2.1.3, 1.1.1.70 | HFBJIN_04055 or HFBJIN_10130 or HFBJIN_11770 or HFBJIN_13430 or HFBJIN_25270 | -
alcophosphamide:NAD+ oxidoreductase | H+ + NADH + Aldophosphamide <-> NAD + Alcophosphamide | cytosol | 1.1.1.1 | HFBJIN_01535 | -
2-phenyl-1,3-propanediol monocarbamate:NAD+ oxidoreductase | NAD + 2-Phenyl-1,3-propanediol monocarbamate <-> H+ + NADH + 3-Carbamoyl-2-phenylpropionaldehyde | cytosol | 1.1.1.1 | HFBJIN_01535 | -
4-hydroxy-5-phenyltetrahydro-1,3-oxazin-2-one:NAD+ oxidoreductase | NAD + 4-Hydroxy-5-phenyltetrahydro-1,3-oxazin-2-one <-> H+ + NADH + 5-Phenyl-1,3-oxazinane-2,4-dione | cytosol | 1.1.1.1 | HFBJIN_01535 | -
trans-3-Chloro-2-propene-1-ol:NAD+ oxidoreductase | NAD + trans-3-Chloro-2-propene-1-ol <-> H+ + NADH + 3-Chloroallyl aldehyde | cytosol | 1.1.1.1 | HFBJIN_01535 | -
cis-3-Chloro-2-propene-1-ol:NAD+ oxidoreductase | NAD + cis-3-Chloro-2-propene-1-ol <-> H+ + NADH + cis-3-Chloroallyl aldehyde | cytosol | 1.1.1.1 | HFBJIN_01535 | -
3-Butyn-1-al:NAD+ oxidoreductase | H2O + NAD + 3-Butyn-1-al <-> 2 H+ + NADH + 3-Butynoate | cytosol | 1.2.1.3, 1.1.1.70 | HFBJIN_04055 or HFBJIN_10130 or HFBJIN_11770 or HFBJIN_13430 or HFBJIN_25270 | -